Lactobacillus acidophilus strain LA1 (Tjmoutinho/Lactobacillus): Anthocyanin biosynthesis
Organism: Lactobacillus acidophilus
6 reactions and 1 gene.
The model file names no subsystems; reactions are grouped by the subsystem or pathway that their identifiers have in BiGG, VMH, KEGG or MetaCyc, so a group may be only a fragment of its pathway.

reaction | equation | compartment | EC | gene rule | PMID
rxn07670_c: hydroxycinnamoyl-CoA:anthocyanidin 3,5-diglucoside 5-O-glucoside-6'''-O-hydroxycinnamoyltransferase | 4-Coumaroyl-CoA + Pelargonin <-> CoA + Pelargonidin 3-O-beta-D-glucoside 5-O-(6-coumaroyl-beta-D-glucoside) | cytosol | 2.3.1.153 | 1579__SBML_DOTPSBML_DOT__peg_._209 | -
rxn07721_c: hydroxycinnamoyl-CoA:anthocyanidin 3,5-diglucoside 5-O-glucoside-6'''-O-hydroxycinnamoyltransferase | Caffeoyl-CoA + Cyanin <-> CoA + Cyanidin 3-glucoside 5-caffeoylglucoside | cytosol | 2.3.1.153 | 1579__SBML_DOTPSBML_DOT__peg_._209 | -
rxn07734_c: hydroxycinnamoyl-CoA:anthocyanidin 3,5-diglucoside 5-O-glucoside-6'''-O-hydroxycinnamoyltransferase | Caffeoyl-CoA + Delphin <-> CoA + Delphinidin 3-glucoside 5-caffoyl-glucoside | cytosol | 2.3.1.153 | 1579__SBML_DOTPSBML_DOT__peg_._209 | -
rxn07673_c: hydroxycinnamoyl-CoA:anthocyanidin 3,5-diglucoside 5-O-glucoside-6'''-O-hydroxycinnamoyltransferase | 4-Coumaroyl-CoA + Delphin <-> CoA + Delphinidin 3-O-beta-D-glucoside 5-O-(6-coumaroyl-beta-D-glucoside) | cytosol | 2.3.1.153 | 1579__SBML_DOTPSBML_DOT__peg_._209 | -
rxn07720_c: hydroxycinnamoyl-CoA:anthocyanidin 3,5-diglucoside 5-O-glucoside-6'''-O-hydroxycinnamoyltransferase | Caffeoyl-CoA + Pelargonin <-> CoA + Pelargonidin 3-glucoside 5-caffeoylglucoside | cytosol | 2.3.1.153 | 1579__SBML_DOTPSBML_DOT__peg_._209 | -
rxn07672_c: hydroxycinnamoyl-CoA:anthocyanidin 3,5-diglucoside 5-O-glucoside-6'''-O-hydroxycinnamoyltransferase | 4-Coumaroyl-CoA + Cyanin <-> CoA + Cyanidin 3-O-beta-D-glucoside 5-O-(6-coumaroyl-beta-D-glucoside) | cytosol | 2.3.1.153 | 1579__SBML_DOTPSBML_DOT__peg_._209 | -